Transport in an organism or community that the file does not name (part 2 of 2)
Subsystem of GCF_009696405.1 (pascalaldo/bigg_models_data), a genome-scale metabolic model of an organism or community that the file does not name. It holds 124 reactions and 170 genes.
The model file names no subsystems; reactions are grouped by the subsystem or pathway that their identifiers have in BiGG, VMH, KEGG or MetaCyc, so a group may be only a fragment of its pathway.

reaction | equation | compartment | EC | gene rule | PMID
Kt1: Potassium transport via uniport (facilitated diffusion) | Potassium [extracellular space] <=> Potassium [cytosol] | several | - | CLOINNGCF_009696405_15975 or CLOINNGCF_009696405_20235 or (CLOINNGCF_009696405_15965 and CLOINNGCF_009696405_15970) | -
LEUabc: L-leucine transport via ABC system | ATP [cytosol] + H2O [cytosol] + L-Leucine [extracellular space] => ADP [cytosol] + H+ [cytosol] + L-Leucine [cytosol] + Phosphate [cytosol] | several | - | CLOINNGCF_009696405_01380 or CLOINNGCF_009696405_01385 or CLOINNGCF_009696405_11650 or (CLOINNGCF_009696405_08290 and CLOINNGCF_009696405_08295 and CLOINNGCF_009696405_08300 and CLOINNGCF_009696405_08305 and CLOINNGCF_009696405_08310) | -
LEUt2r: L leucine reversible transport via proton symport | H+ [extracellular space] + L-Leucine [extracellular space] => H+ [cytosol] + L-Leucine [cytosol] | several | - | CLOINNGCF_009696405_14800 or CLOINNGCF_009696405_16880 or (CLOINNGCF_009696405_16880 and CLOINNGCF_009696405_16885) | -
LYSGLUGLYtr: Tripeptide transport | ATP [cytosol] + H2O [cytosol] + Lysine-glutamine-glycine tripeptide [extracellular space] => ADP [cytosol] + H+ [cytosol] + Lysine-glutamine-glycine tripeptide [cytosol] + Phosphate [cytosol] | several | - | - | -
MALTHPabc | ATP [cytosol] + H2O [cytosol] + Maltoheptaose [extracellular space] => ADP [cytosol] + H+ [cytosol] + Maltoheptaose [cytosol] + Phosphate [cytosol] | several | - | CLOINNGCF_009696405_16870 | -
MALTHXabc: Maltohexaose transport via ABC system | ATP [cytosol] + H2O [cytosol] + Maltohexaose [extracellular space] => ADP [cytosol] + H+ [cytosol] + Maltohexaose [cytosol] + Phosphate [cytosol] | several | - | CLOINNGCF_009696405_17000 | -
MALTTRabc: Maltotriose transport via ABC system | ATP [cytosol] + H2O [cytosol] + Maltotriose [extracellular space] => ADP [cytosol] + H+ [cytosol] + Maltotriose [cytosol] + Phosphate [cytosol] | several | 3.6.3 | CLOINNGCF_009696405_17000 | -
MALTabc: Maltose transport via ABC system | ATP [cytosol] + H2O [cytosol] + Maltose [extracellular space] => ADP [cytosol] + H+ [cytosol] + Maltose [cytosol] + Phosphate [cytosol] | several | 3.6.3.19 | CLOINNGCF_009696405_16870 or CLOINNGCF_009696405_16985 or CLOINNGCF_009696405_17000 or (CLOINNGCF_009696405_06320 and CLOINNGCF_009696405_17270 and CLOINNGCF_009696405_17275) | -
MALTpts: Maltose transport via PEP:Pyr PTS | Maltose [extracellular space] + Phosphoenolpyruvate [cytosol] => Maltose 6'-phosphate [cytosol] + Pyruvate [cytosol] | several | - | (CLOINNGCF_009696405_02945 and CLOINNGCF_009696405_06995) or (CLOINNGCF_009696405_00250 and CLOINNGCF_009696405_07785 and CLOINNGCF_009696405_14020) or (CLOINNGCF_009696405_00250 and CLOINNGCF_009696405_07785 and CLOINNGCF_009696405_18385 and CLOINNGCF_009696405_21255) | -
MALt10: Malate HNa lactate antiporter | 2 H+ [extracellular space] + L-Lactate [cytosol] + L-Malate [extracellular space] + Sodium [cytosol] => 2 H+ [cytosol] + L-Lactate [extracellular space] + L-Malate [cytosol] + Sodium [extracellular space] | several | - | CLOINNGCF_009696405_21380 | -
MALt5: Na+/malate symporter | L-Malate [extracellular space] + Sodium [extracellular space] => L-Malate [periplasm] + Sodium [periplasm] | several | - | - | -
MANpts: D-mannose transport via PEP:Pyr PTS | D-Mannose [extracellular space] + Phosphoenolpyruvate [cytosol] => D-Mannose 6-phosphate [cytosol] + Pyruvate [cytosol] | several | - | (CLOINNGCF_009696405_01455 and CLOINNGCF_009696405_13870) or (CLOINNGCF_009696405_03240 and CLOINNGCF_009696405_06405) or (CLOINNGCF_009696405_06410 and CLOINNGCF_009696405_08195) or (CLOINNGCF_009696405_00250 and CLOINNGCF_009696405_07785 and CLOINNGCF_009696405_18365) or (CLOINNGCF_009696405_00250 and CLOINNGCF_009696405_07785 and CLOINNGCF_009696405_18370) or (CLOINNGCF_009696405_00250 and CLOINNGCF_009696405_07785 and CLOINNGCF_009696405_18375) or (CLOINNGCF_009696405_00250 and CLOINNGCF_009696405_07785 and CLOINNGCF_009696405_19635) or (CLOINNGCF_009696405_12930 and CLOINNGCF_009696405_12935 and CLOINNGCF_009696405_15155) or (CLOINNGCF_009696405_00055 and CLOINNGCF_009696405_18975 and CLOINNGCF_009696405_19400 and CLOINNGCF_009696405_21295) or (CLOINNGCF_009696405_00250 and CLOINNGCF_009696405_06405 and CLOINNGCF_009696405_07785 and CLOINNGCF_009696405_21255) or (CLOINNGCF_009696405_03030 and CLOINNGCF_009696405_11060 and CLOINNGCF_009696405_11065 and CLOINNGCF_009696405_19300) or (CLOINNGCF_009696405_18465 and CLOINNGCF_009696405_18475 and CLOINNGCF_009696405_18480 and CLOINNGCF_009696405_18485) | -
METSOX1abc: L-Methionine S-oxide transport via ABC system | ATP [cytosol] + H2O [cytosol] + L-Methionine Sulfoxide [extracellular space] => ADP [cytosol] + H+ [cytosol] + L-Methionine Sulfoxide [cytosol] + Phosphate [cytosol] | several | - | CLOINNGCF_009696405_15050 | -
METSOX2abc: L-Methionine R-oxide transport via ABC system | ATP [cytosol] + H2O [cytosol] + L-methionine-R-sulfoxide [extracellular space] => ADP [cytosol] + H+ [cytosol] + L-methionine-R-sulfoxide [cytosol] + Phosphate [cytosol] | several | - | CLOINNGCF_009696405_15050 | -
METSabc: L methionine S oxide transport via ABC system | ATP [cytosol] + H2O [cytosol] + L Methionine S oxide [extracellular space] => ADP [cytosol] + H+ [cytosol] + L Methionine S oxide [cytosol] + Phosphate [cytosol] | several | - | CLOINNGCF_009696405_11650 or CLOINNGCF_009696405_15060 | -
METabc: L-methionine transport via ABC system | ATP [cytosol] + H2O [cytosol] + L-Methionine [extracellular space] => ADP [cytosol] + H+ [cytosol] + L-Methionine [cytosol] + Phosphate [cytosol] | several | - | CLOINNGCF_009696405_01380 or CLOINNGCF_009696405_01385 or CLOINNGCF_009696405_11650 or CLOINNGCF_009696405_12525 or CLOINNGCF_009696405_15060 or (CLOINNGCF_009696405_12525 and CLOINNGCF_009696405_15050) or (CLOINNGCF_009696405_15055 and CLOINNGCF_009696405_15060) | -
MGt5: Magnesium transport in/out via permease (no H+) | Magnesium [cytosol] <=> Magnesium [extracellular space] | several | - | CLOINNGCF_009696405_05325 or CLOINNGCF_009696405_11480 or CLOINNGCF_009696405_11870 or CLOINNGCF_009696405_12105 or CLOINNGCF_009696405_15885 | -
MNLpts: Mannitol transport via PEP:Pyr PTS | D-Mannitol [extracellular space] + Phosphoenolpyruvate [cytosol] => D-Mannitol 1-phosphate [cytosol] + Pyruvate [cytosol] | several | - | CLOINNGCF_009696405_16625 or (CLOINNGCF_009696405_00250 and CLOINNGCF_009696405_07785) or (CLOINNGCF_009696405_00250 and CLOINNGCF_009696405_07785 and CLOINNGCF_009696405_16625) or (CLOINNGCF_009696405_00250 and CLOINNGCF_009696405_07785 and CLOINNGCF_009696405_16630) | -
MNabc: Manganese transport via ABC system | ATP [cytosol] + H2O [cytosol] + Manganese [extracellular space] => ADP [cytosol] + H+ [cytosol] + Manganese [cytosol] + Phosphate [cytosol] | several | 3.6.3.35 | CLOINNGCF_009696405_00380 or CLOINNGCF_009696405_14565 | -
MSO3abc: Methanesulfonate transport via ABC system | ATP [cytosol] + H2O [cytosol] + Methanesulfonate [extracellular space] => ADP [cytosol] + H+ [cytosol] + Methanesulfonate [cytosol] + Phosphate [cytosol] | several | - | CLOINNGCF_009696405_18575 | -
NAt3_2: Sodium proton antiporter (H:NA is 2) | 2 H+ [extracellular space] + Sodium [cytosol] => 2 H+ [cytosol] + Sodium [extracellular space] | several | - | CLOINNGCF_009696405_03895 | -
PIabc: Phosphate transport via ABC system | ATP [cytosol] + H2O [cytosol] + Phosphate [extracellular space] => ADP [cytosol] + H+ [cytosol] + 2 Phosphate [cytosol] | several | 3.6.3.27 | CLOINNGCF_009696405_07960 or CLOINNGCF_009696405_09015 or CLOINNGCF_009696405_09020 or CLOINNGCF_009696405_09025 or CLOINNGCF_009696405_19195 or (CLOINNGCF_009696405_09010 and CLOINNGCF_009696405_09025) | -
PROHISGLUtr: Tripeptide Opp3 transport | ATP [cytosol] + H2O [cytosol] + Proline-histidine-glutamine tripeptide [extracellular space] => ADP [cytosol] + H+ [cytosol] + Phosphate [cytosol] + Proline-histidine-glutamine tripeptide [cytosol] | several | - | CLOINNGCF_009696405_08270 | -
PROabc: L-proline transport via ABC system | ATP [cytosol] + H2O [cytosol] + L-Proline [extracellular space] => ADP [cytosol] + H+ [cytosol] + Phosphate [cytosol] + L-Proline [cytosol] | several | - | CLOINNGCF_009696405_01380 or CLOINNGCF_009696405_01385 or CLOINNGCF_009696405_03150 or CLOINNGCF_009696405_11650 or (CLOINNGCF_009696405_03155 and CLOINNGCF_009696405_06950) | -
PTRCabc: Putrescine transport via ABC system | ATP [cytosol] + H2O [cytosol] + Putrescine [extracellular space] => ADP [cytosol] + H+ [cytosol] + Phosphate [cytosol] + Putrescine [cytosol] | several | 3.6.3.31 | CLOINNGCF_009696405_20175 or CLOINNGCF_009696405_21450 or (CLOINNGCF_009696405_13060 and CLOINNGCF_009696405_18135) or (CLOINNGCF_009696405_13060 and CLOINNGCF_009696405_21450) or (CLOINNGCF_009696405_13050 and CLOINNGCF_009696405_13055 and CLOINNGCF_009696405_13060) | -
RIBFLVt2: Riboflavin transport in via proton symport | H+ [extracellular space] + Riboflavin C17H20N4O6 [extracellular space] => H+ [cytosol] + Riboflavin C17H20N4O6 [cytosol] | several | - | CLOINNGCF_009696405_12990 or (CLOINNGCF_009696405_21490 and CLOINNGCF_009696405_21495 and CLOINNGCF_009696405_21500) | -
SALCpts: Salicin transport via PEP:Pyr PTS | Phosphoenolpyruvate [cytosol] + Salicin [extracellular space] => Pyruvate [cytosol] + Salicin 6-phosphate [cytosol] | several | - | CLOINNGCF_009696405_06995 or (CLOINNGCF_009696405_00250 and CLOINNGCF_009696405_07785) or (CLOINNGCF_009696405_00250 and CLOINNGCF_009696405_07785 and CLOINNGCF_009696405_21525) | -
SERGLUGLNtr: Tripeptide transport | ATP [cytosol] + H2O [cytosol] + Serine-glutamine-glycine tripeptide [extracellular space] => ADP [cytosol] + H+ [cytosol] + Phosphate [cytosol] + Serine-glutamine-glycine tripeptide [cytosol] | several | - | CLOINNGCF_009696405_08270 | -
SMIA2abc: Siderophore Mediated Iron Acquisition: Staphyloferrin B transport via ABC | ATP [cytosol] + H2O [cytosol] + Iron bound extracellular staphyloferrin A [extracellular space] => ADP [cytosol] + Fe2+ [cytosol] + H+ [cytosol] + Phosphate [cytosol] + Staphyloferrin A [cytosol] | several | - | CLOINNGCF_009696405_09640 | -
SMIA1Eabc: Siderophore Mediated Iron Acquisition: Staphyloferrin A export | ATP [cytosol] + H2O [cytosol] + Staphyloferrin A [cytosol] => ADP [cytosol] + H+ [cytosol] + Phosphate [cytosol] + Staphyloferrin A [extracellular space] | several | - | CLOINNGCF_009696405_09640 | -
STFRNAt | Staphyloferrin A [cytosol] => Staphyloferrin A [extracellular space] | several | - | CLOINNGCF_009696405_13025 | -
SO4t2: Sulfate transport in via proton symport | H+ [extracellular space] + Sulfate [extracellular space] => H+ [cytosol] + Sulfate [cytosol] | several | - | CLOINNGCF_009696405_15990 | -
SPMDabc: Spermidine transport via ABC system | ATP [cytosol] + H2O [cytosol] + Spermidine [extracellular space] => ADP [cytosol] + H+ [cytosol] + Phosphate [cytosol] + Spermidine [cytosol] | several | 3.6.3.31 | CLOINNGCF_009696405_13050 or CLOINNGCF_009696405_13060 or CLOINNGCF_009696405_20175 or (CLOINNGCF_009696405_13060 and CLOINNGCF_009696405_18135) or (CLOINNGCF_009696405_13060 and CLOINNGCF_009696405_21450) | -
SUCpts: Sucrose transport via PEP:Pyr PTS | Phosphoenolpyruvate [cytosol] + Sucrose [extracellular space] => Pyruvate [cytosol] + Sucrose 6-phosphate [cytosol] | several | - | (CLOINNGCF_009696405_00250 and CLOINNGCF_009696405_07785) or (CLOINNGCF_009696405_00250 and CLOINNGCF_009696405_07785 and CLOINNGCF_009696405_16735) | -
SULAabc: Sulfoacetate transport via ABC system | ATP [cytosol] + H2O [cytosol] + Sulfoacetate [extracellular space] => ADP [cytosol] + H+ [cytosol] + Phosphate [cytosol] + Sulfoacetate [cytosol] | several | - | CLOINNGCF_009696405_18575 | -
SULabc: Sulfate transport via ABC system | ATP [cytosol] + H2O [cytosol] + Sulfate [extracellular space] => ADP [cytosol] + H+ [cytosol] + Phosphate [cytosol] + Sulfate [cytosol] | several | 3.6.3.25 | CLOINNGCF_009696405_11000 or CLOINNGCF_009696405_20175 or CLOINNGCF_009696405_21450 | -
St: Sulfur diffusion | Sulfur [extracellular space] <=> Sulfur [cytosol] | several | - | none (spontaneous) | -
TREpts: Trehalose transport via PEP:Pyr PTS | Phosphoenolpyruvate [cytosol] + Trehalose [extracellular space] => Pyruvate [cytosol] + Alpha,alpha'-Trehalose 6-phosphate [cytosol] | several | 2.7.1.69 | CLOINNGCF_009696405_00250 and CLOINNGCF_009696405_07785 | -
URAt2: Uracil transport in via proton symport | H+ [extracellular space] + Uracil [extracellular space] => H+ [cytosol] + Uracil [cytosol] | several | - | CLOINNGCF_009696405_16340 | -
VALabc: L-valine transport via ABC system | ATP [cytosol] + H2O [cytosol] + L-Valine [extracellular space] => ADP [cytosol] + H+ [cytosol] + Phosphate [cytosol] + L-Valine [cytosol] | several | - | CLOINNGCF_009696405_01380 or CLOINNGCF_009696405_01385 or CLOINNGCF_009696405_11650 or (CLOINNGCF_009696405_08290 and CLOINNGCF_009696405_08295 and CLOINNGCF_009696405_08300 and CLOINNGCF_009696405_08305 and CLOINNGCF_009696405_08310) | -
VALt2r: L valine reversible transport via proton symport | H+ [extracellular space] + L-Valine [extracellular space] => H+ [cytosol] + L-Valine [cytosol] | several | - | CLOINNGCF_009696405_14800 or CLOINNGCF_009696405_16880 or (CLOINNGCF_009696405_16880 and CLOINNGCF_009696405_16885) | -
XANt2: Xanthine transport in via proton symport | H+ [extracellular space] + Xanthine [extracellular space] => H+ [cytosol] + Xanthine [cytosol] | several | - | CLOINNGCF_009696405_14545 | -
XYLabc: D-xylose transport via ABC system | ATP [cytosol] + H2O [cytosol] + D-Xylose [extracellular space] => ADP [cytosol] + H+ [cytosol] + Phosphate [cytosol] + D-Xylose [cytosol] | several | - | (CLOINNGCF_009696405_10010 and CLOINNGCF_009696405_10020) or (CLOINNGCF_009696405_07795 and CLOINNGCF_009696405_07800 and CLOINNGCF_009696405_07805) | -
XYLt2: D-xylose transport in via proton symport | H+ [extracellular space] + D-Xylose [extracellular space] => H+ [cytosol] + D-Xylose [cytosol] | several | - | CLOINNGCF_009696405_16980 | -
ZNabc: Zinc transport via ABC system | ATP [cytosol] + H2O [cytosol] + Zinc [extracellular space] => ADP [cytosol] + H+ [cytosol] + Phosphate [cytosol] + Zinc [cytosol] | several | 3.6.3.5 | CLOINNGCF_009696405_05290 or CLOINNGCF_009696405_07725 or CLOINNGCF_009696405_07845 or CLOINNGCF_009696405_14940 or CLOINNGCF_009696405_16590 or (CLOINNGCF_009696405_04405 and CLOINNGCF_009696405_14940) or (CLOINNGCF_009696405_07815 and CLOINNGCF_009696405_16590) | -
r0963: Facilitated diffusion | Folate [extracellular space] => Folate [cytosol] | several | - | CLOINNGCF_009696405_21490 and CLOINNGCF_009696405_21495 and CLOINNGCF_009696405_21500 | -
ACTNabc: Acetoin transport via ABC system | R Acetoin [extracellular space] + ATP [cytosol] + H2O [cytosol] => R Acetoin [cytosol] + ADP [cytosol] + H+ [cytosol] + Phosphate [cytosol] | several | - | CLOINNGCF_009696405_10755 or (CLOINNGCF_009696405_04415 and CLOINNGCF_009696405_10750 and CLOINNGCF_009696405_14055) | -
ACTNabc1: Acetoin efflux  via ABC system | R Acetoin [cytosol] + ATP [cytosol] + H2O [cytosol] => R Acetoin [extracellular space] + ADP [cytosol] + H+ [cytosol] + Phosphate [cytosol] | several | - | CLOINNGCF_009696405_04415 and CLOINNGCF_009696405_10750 and CLOINNGCF_009696405_14055 | -
CHLabc: Choline transport via ABC system | ATP [cytosol] + Choline [extracellular space] + H2O [cytosol] => ADP [cytosol] + Choline [cytosol] + H+ [cytosol] + Phosphate [cytosol] | several | - | CLOINNGCF_009696405_03150 or CLOINNGCF_009696405_04965 or CLOINNGCF_009696405_11245 or (CLOINNGCF_009696405_03150 and CLOINNGCF_009696405_18935 and CLOINNGCF_009696405_18940) | -
CHLabc_rev: T00114b | ATP [cytosol] + Choline [cytosol] + H2O [cytosol] => ADP [cytosol] + Choline [extracellular space] + H+ [cytosol] + Phosphate [cytosol] | several | - | - | -
COBALTt5: Cobalt (Co+2) transport via diffusion (extracellular to cytoplasm) | Co2+ [cytosol] <=> Co2+ [extracellular space] | several | - | CLOINNGCF_009696405_05325 or CLOINNGCF_009696405_11870 or CLOINNGCF_009696405_15885 | -
COabc: Cobalt transport via ABC system | ATP [cytosol] + Co2+ [extracellular space] + H2O [cytosol] => ADP [cytosol] + Co2+ [cytosol] + H+ [cytosol] + Phosphate [cytosol] | several | - | CLOINNGCF_009696405_17425 or (CLOINNGCF_009696405_07815 and CLOINNGCF_009696405_16590) or (CLOINNGCF_009696405_21490 and CLOINNGCF_009696405_21495 and CLOINNGCF_009696405_21500) | -
Cuabc: Copper transport via ABC system | ATP [cytosol] + Copper [extracellular space] + H2O [cytosol] => ADP [cytosol] + Copper [cytosol] + H+ [cytosol] + Phosphate [cytosol] | several | 3.6.3.4 | CLOINNGCF_009696405_17125 or CLOINNGCF_009696405_18330 | -
Cut1: Copper export via ATPase | ATP [cytosol] + Copper [cytosol] + H2O [cytosol] => ADP [cytosol] + Copper [extracellular space] + H+ [cytosol] + Phosphate [cytosol] | several | 3.6.3.4 | CLOINNGCF_009696405_18330 or CLOINNGCF_009696405_20100 | -
METDabc: D-methionine transport via ABC system | ATP [cytosol] + H2O [cytosol] + D-Methionine [extracellular space] => ADP [cytosol] + H+ [cytosol] + D-Methionine [cytosol] + Phosphate [cytosol] | several | - | CLOINNGCF_009696405_11650 or CLOINNGCF_009696405_12525 or CLOINNGCF_009696405_15060 or (CLOINNGCF_009696405_00180 and CLOINNGCF_009696405_15050) or (CLOINNGCF_009696405_00195 and CLOINNGCF_009696405_15050) or (CLOINNGCF_009696405_15055 and CLOINNGCF_009696405_15060) | -
METte: Methionine antiporter | H+ [extracellular space] + D-Methionine [cytosol] => H+ [cytosol] + D-Methionine [extracellular space] | several | - | CLOINNGCF_009696405_00135 | -
NIabc: Nickel transport via ABC system | ATP [cytosol] + H2O [cytosol] + Nickel [extracellular space] => ADP [cytosol] + H+ [cytosol] + Nickel [cytosol] + Phosphate [cytosol] | several | 3.6.3.24 | CLOINNGCF_009696405_00180 or CLOINNGCF_009696405_07725 or CLOINNGCF_009696405_16590 or (CLOINNGCF_009696405_07815 and CLOINNGCF_009696405_16590) | -
NIt5: Nickel transport in/out via permease(noH+) | Nickel [cytosol] <=> Nickel [extracellular space] | several | - | CLOINNGCF_009696405_15885 | -
RIBabc: D-ribose transport via ABC system | ATP [cytosol] + H2O [cytosol] + D-Ribose [extracellular space] => ADP [cytosol] + H+ [cytosol] + Phosphate [cytosol] + D-Ribose [cytosol] | several | 3.6.3.17 | CLOINNGCF_009696405_04405 or CLOINNGCF_009696405_10020 or CLOINNGCF_009696405_16870 or (CLOINNGCF_009696405_06335 and CLOINNGCF_009696405_10020) or (CLOINNGCF_009696405_10015 and CLOINNGCF_009696405_10020) or (CLOINNGCF_009696405_06320 and CLOINNGCF_009696405_17270 and CLOINNGCF_009696405_17275) or (CLOINNGCF_009696405_06335 and CLOINNGCF_009696405_10010 and CLOINNGCF_009696405_10020) | -
RIBabc1: D ribose transport out via ABC system | ATP [cytosol] + H2O [cytosol] + D-Ribose [cytosol] => ADP [cytosol] + H+ [cytosol] + Phosphate [cytosol] + D-Ribose [extracellular space] | several | - | CLOINNGCF_009696405_06335 and CLOINNGCF_009696405_10020 | -
Boundary reactions, extracellular space, both ways: 4-Hydroxy-benzyl alcohol; L Arabinitol; Coenzyme A; Chloride.